Methylglyoxal Metabolism in an organism or community that the file does not name
Subsystem of 397 (emmaatlls/git_repository_emma), a genome-scale metabolic model of an organism or community that the file does not name. It holds 5 reactions and 20 genes.
The model file names no subsystems; reactions are grouped by the subsystem or pathway that their identifiers have in BiGG, VMH, KEGG or MetaCyc, so a group may be only a fragment of its pathway.

- H+ + D-Lactaldehyde + NADH <-> (R)-Propane-1,2-diol + NAD+ in the cytosol. Lacaldehyde reductase (R-propane-1,2-diol forming) (EC 1.1.1.77), encoded by NHOLFE_01353.
- Dihydroxyacetone phosphate -> Methylglyoxal + Phosphate in the cytosol. Methylglyoxal synthase (EC 4.2.3.3), encoded by NHOLFE_02255 (can also be spontaneous).
- H+ + Methylglyoxal + NADPH -> Acetol cytosol + NADP+ in the cytosol. Aldose reductase (methylglyoxal) (EC 1.1.1.-), encoded by NHOLFE_00475 or NHOLFE_01765 or NHOLFE_01885 or NHOLFE_02440 or NHOLFE_02536 or NHOLFE_02556 or NHOLFE_02680 or NHOLFE_02798 or NHOLFE_03347 or NHOLFE_03599 or NHOLFE_03747 or NHOLFE_04925 or NHOLFE_05660.
- Reduced glutathione + Methylglyoxal -> (R)-S-Lactoylglutathione in the cytosol. Lactoylglutathione lyase (EC 4.4.1.5), encoded by NHOLFE_02873 or NHOLFE_03156 or NHOLFE_03590.
- H2O + (R)-S-Lactoylglutathione -> Reduced glutathione + H+ + D-Lactate in the cytosol. Hydroxyacylglutathione hydrolase (EC 3.1.2.6), encoded by NHOLFE_02873 or NHOLFE_04289 or NHOLFE_04550.

Genes: NHOLFE_00475, NHOLFE_01765, NHOLFE_01885, NHOLFE_02440, NHOLFE_02536, NHOLFE_02556, NHOLFE_02680, NHOLFE_02798, NHOLFE_03347, NHOLFE_03599, NHOLFE_03747, NHOLFE_04925, NHOLFE_05660, NHOLFE_02873, NHOLFE_04289, NHOLFE_04550, NHOLFE_01353, NHOLFE_03156, NHOLFE_03590, NHOLFE_02255